One subsystem of AGORA2 Sarcina nov ERR1022421, a genome-scale metabolic model of Sarcina nov ERR1022421, version 2.01: 173 reactions and 35 genes (part 2 of 2).

88. anteisoheptadecanoyl-CDPdiacylglycerol-serine O-phosphatidyltransferase, EC 2.7.8.8
   CDP-1,2-dianteisoheptadecanoylglycerol (14-methyl-hexadecanoyl, anteiso-C17) + L-serine => CMP + H+ + Phosphatidylserine (14-methyl-hexadecanoyl, anteiso-C17)  (cytosol)
   Genes: ERR1022421.contigs.RAST.CDS.5132
   MetaNetX MNXR28684

89. anteisoheptadecanoyl-phosphatidylserine decarboxylase, EC 4.1.1.65
   H+ + Phosphatidylserine (14-methyl-hexadecanoyl, anteiso-C17) => CO2 + Phosphatidylethanolamine (14-methyl-hexadecanoyl, anteiso-C17)  (cytosol)
   Genes: ERR1022421.contigs.RAST.CDS.3844
   MetaNetX MNXR28690

90. isotetradecanoyl-glycerol-3-phosphate O-acyltransferase, EC 2.3.1.15
   Glycerol 3-phosphate + H+ + fa1coa,Iso-C14:0 CoA Isotetradecanoyl-CoA => 1-isotetradecanoyl-sn-glycerol 3-phosphate (12-methyl-tridecanoyl, iso-C14) + CoA  (cytosol)
   Genes: (ERR1022421.contigs.RAST.CDS.1480 or ERR1022421.contigs.RAST.CDS.1393) and (ERR1022421.contigs.RAST.CDS.6075 or ERR1022421.contigs.RAST.CDS.3081)
   MetaNetX MNXR28664

91. isotetradecanoyl-1-acylglycerol-3-phosphate O-acyltransferase, EC 2.3.1.51
   1-isotetradecanoyl-sn-glycerol 3-phosphate (12-methyl-tridecanoyl, iso-C14) + fa1coa,Iso-C14:0 CoA Isotetradecanoyl-CoA => CoA + H+ + 1,2-diisotetradecanoyl-sn-glycerol 3-phosphate (12-methyl-tridecanoyl, iso-C14)  (cytosol)
   Genes: ERR1022421.contigs.RAST.CDS.1227 or ERR1022421.contigs.RAST.CDS.4619 or ERR1022421.contigs.RAST.CDS.5290 or ERR1022421.contigs.RAST.CDS.5124
   MetaNetX MNXR28673

92. isotetradecanoyl-phosphatidate cytidylyltransferase, EC 2.7.7.41
   CTP + H+ + 1,2-diisotetradecanoyl-sn-glycerol 3-phosphate (12-methyl-tridecanoyl, iso-C14) => CDP-1,2-diisotetradecanoylglycerol (12-methyl-tridecanoyl, iso-C14) + Diphosphate  (cytosol)
   Genes: ERR1022421.contigs.RAST.CDS.3614 or ERR1022421.contigs.RAST.CDS.6050
   MetaNetX MNXR80503

93. isotetradecanoyl-CDPdiacylglycerolsn-glycerol-3-phosphate 3-phosphatidyltransferase, EC 2.7.8.5
   CDP-1,2-diisotetradecanoylglycerol (12-methyl-tridecanoyl, iso-C14) + Glycerol 3-phosphate => CMP + H+ + Phosphatidylglycerophosphate (12-methyltridecanoyl, iso-C14)  (cytosol)
   Genes: ERR1022421.contigs.RAST.CDS.3180 or ERR1022421.contigs.RAST.CDS.6026
   MetaNetX MNXR28718

94. isotetradecanoyl-CDPdiacylglycerol-serine O-phosphatidyltransferase, EC 2.7.8.8
   CDP-1,2-diisotetradecanoylglycerol (12-methyl-tridecanoyl, iso-C14) + L-serine => CMP + H+ + Phosphatidylserine (12-methyl-tridecanoyl, iso-C14)  (cytosol)
   Genes: ERR1022421.contigs.RAST.CDS.5132
   MetaNetX MNXR28685

95. isotetradecanoyl-phosphatidylserine decarboxylase, EC 4.1.1.65
   H+ + Phosphatidylserine (12-methyl-tridecanoyl, iso-C14) => CO2 + Phosphatidylethanolamine (12-methyl-tridecanoyl, iso-C14)  (cytosol)
   Genes: ERR1022421.contigs.RAST.CDS.3844
   MetaNetX MNXR28691

96. isopentadecanoyl-glycerol-3-phosphate O-acyltransferase, EC 2.3.1.15
   Glycerol 3-phosphate + H+ + fa3coa,Iso-C15:0 CoA Isopentadecanoyl-CoA => 1-isopentadecanoyl-sn-glycerol 3-phosphate (13-methyl-tetradecanoyl, iso-C15) + CoA  (cytosol)
   Genes: (ERR1022421.contigs.RAST.CDS.1480 or ERR1022421.contigs.RAST.CDS.1393) and (ERR1022421.contigs.RAST.CDS.6075 or ERR1022421.contigs.RAST.CDS.3081)
   MetaNetX MNXR28665

97. isopentadecanoyl-1-acylglycerol-3-phosphate O-acyltransferase, EC 2.3.1.51
   1-isopentadecanoyl-sn-glycerol 3-phosphate (13-methyl-tetradecanoyl, iso-C15) + fa3coa,Iso-C15:0 CoA Isopentadecanoyl-CoA => CoA + H+ + 1,2-diisopentadecanoyl-sn-glycerol 3-phosphate (13-methyl-tetradecanoyl, iso-C15)  (cytosol)
   Genes: ERR1022421.contigs.RAST.CDS.5290 or ERR1022421.contigs.RAST.CDS.5124 or ERR1022421.contigs.RAST.CDS.4619 or ERR1022421.contigs.RAST.CDS.1227
   MetaNetX MNXR28674

98. isopentadecanoyl-phosphatidate cytidylyltransferase, EC 2.7.7.41
   CTP + H+ + 1,2-diisopentadecanoyl-sn-glycerol 3-phosphate (13-methyl-tetradecanoyl, iso-C15) => CDP-1,2-diisopentadecanoylglycerol (13-methyl-tetradecanoyl, iso-C15) + Diphosphate  (cytosol)
   Genes: ERR1022421.contigs.RAST.CDS.6050 or ERR1022421.contigs.RAST.CDS.3614
   MetaNetX MNXR80504

99. isopentadecanoyl-CDPdiacylglycerolsn-glycerol-3-phosphate 3-phosphatidyltransferase, EC 2.7.8.5
   CDP-1,2-diisopentadecanoylglycerol (13-methyl-tetradecanoyl, iso-C15) + Glycerol 3-phosphate => CMP + H+ + Phosphatidylglycerophosphate (13-methyltetradecanoyl, iso-C15)  (cytosol)
   Genes: ERR1022421.contigs.RAST.CDS.3180 or ERR1022421.contigs.RAST.CDS.6026
   MetaNetX MNXR28719

100. isopentadecanoyl-CDPdiacylglycerol-serine O-phosphatidyltransferase, EC 2.7.8.8
   CDP-1,2-diisopentadecanoylglycerol (13-methyl-tetradecanoyl, iso-C15) + L-serine => CMP + H+ + Phosphatidylserine (13-methyl-tetradecanoyl, iso-C15)  (cytosol)
   Genes: ERR1022421.contigs.RAST.CDS.5132
   MetaNetX MNXR28686

101. isopentadecanoyl-phosphatidylserine decarboxylase, EC 4.1.1.65
   H+ + Phosphatidylserine (13-methyl-tetradecanoyl, iso-C15) => CO2 + Phosphatidylethanolamine (13-methyl-tetradecanoyl, iso-C15)  (cytosol)
   Genes: ERR1022421.contigs.RAST.CDS.3844
   MetaNetX MNXR28692

102. isohexadecanoyl-glycerol-3-phosphate O-acyltransferase, EC 2.3.1.15
   Glycerol 3-phosphate + H+ + fa6coa,Iso-C16:0 CoA Isohexadecanoyl-CoA => 1-isohexadecanoyl-sn-glycerol 3-phosphate (14-methyl-pentadecanoyl, iso-C16) + CoA  (cytosol)
   Genes: (ERR1022421.contigs.RAST.CDS.1480 or ERR1022421.contigs.RAST.CDS.1393) and (ERR1022421.contigs.RAST.CDS.3081 or ERR1022421.contigs.RAST.CDS.6075)
   MetaNetX MNXR28667

103. isohexadecanoyl-1-acylglycerol-3-phosphate O-acyltransferase, EC 2.3.1.51
   1-isohexadecanoyl-sn-glycerol 3-phosphate (14-methyl-pentadecanoyl, iso-C16) + fa6coa,Iso-C16:0 CoA Isohexadecanoyl-CoA => CoA + H+ + 1,2-diisohexadecanoyl-sn-glycerol 3-phosphate (14-methyl-pentadecanoyl, iso-C16)  (cytosol)
   Genes: ERR1022421.contigs.RAST.CDS.5124 or ERR1022421.contigs.RAST.CDS.5290 or ERR1022421.contigs.RAST.CDS.4619 or ERR1022421.contigs.RAST.CDS.1227
   MetaNetX MNXR28676

104. isohexadecanoyl-phosphatidate cytidylyltransferase, EC 2.7.7.41
   CTP + H+ + 1,2-diisohexadecanoyl-sn-glycerol 3-phosphate (14-methyl-pentadecanoyl, iso-C16) => CDP-1,2-diisohexadecanoylglycerol (14-methyl-pentadecanoyl, iso-C16) + Diphosphate  (cytosol)
   Genes: ERR1022421.contigs.RAST.CDS.3614 or ERR1022421.contigs.RAST.CDS.6050
   MetaNetX MNXR80506

105. isohexadecanoyl-CDPdiacylglycerolsn-glycerol-3-phosphate 3-phosphatidyltransferase, EC 2.7.8.5
   CDP-1,2-diisohexadecanoylglycerol (14-methyl-pentadecanoyl, iso-C16) + Glycerol 3-phosphate => CMP + H+ + Phosphatidylglycerophosphate (14-methylpentadecanoyl, iso-C16)  (cytosol)
   Genes: ERR1022421.contigs.RAST.CDS.6026 or ERR1022421.contigs.RAST.CDS.3180
   MetaNetX MNXR28721

106. isohexadecanoyl-CDPdiacylglycerol-serine O-phosphatidyltransferase, EC 2.7.8.8
   CDP-1,2-diisohexadecanoylglycerol (14-methyl-pentadecanoyl, iso-C16) + L-serine => CMP + H+ + Phosphatidylserine (14-methyl-pentadecanoyl, iso-C16)  (cytosol)
   Genes: ERR1022421.contigs.RAST.CDS.5132
   MetaNetX MNXR28688

107. isohexadecanoyl-phosphatidylserine decarboxylase, EC 4.1.1.65
   H+ + Phosphatidylserine (14-methyl-pentadecanoyl, iso-C16) => CO2 + Phosphatidylethanolamine (14-methyl-pentadecanoyl, iso-C16)  (cytosol)
   Genes: ERR1022421.contigs.RAST.CDS.3844
   MetaNetX MNXR28694

108. isoheptadecanoyl-glycerol-3-phosphate O-acyltransferase, EC 2.3.1.15
   Glycerol 3-phosphate + fa11coa, Iso-C17:0 CoA Isoheptadecanoyl-CoA => 1-isoheptadecanoyl-sn-glycerol 3-phosphate (15-methyl-hexadecanoyl, iso-C17) + CoA  (cytosol)
   Genes: (ERR1022421.contigs.RAST.CDS.1480 or ERR1022421.contigs.RAST.CDS.1393) and (ERR1022421.contigs.RAST.CDS.6075 or ERR1022421.contigs.RAST.CDS.3081)
   MetaNetX MNXR28662

109. isoheptadecanoyl-1-acylglycerol-3-phosphate O-acyltransferase, EC 2.3.1.51
   1-isoheptadecanoyl-sn-glycerol 3-phosphate (15-methyl-hexadecanoyl, iso-C17) + fa11coa, Iso-C17:0 CoA Isoheptadecanoyl-CoA => CoA + 1,2-diisoheptadecanoyl-sn-glycerol 3-phosphate (15-methyl-hexadecanoyl, iso-C17)  (cytosol)
   Genes: ERR1022421.contigs.RAST.CDS.1227 or ERR1022421.contigs.RAST.CDS.4619 or ERR1022421.contigs.RAST.CDS.5124 or ERR1022421.contigs.RAST.CDS.5290
   MetaNetX MNXR28672

110. isoheptadecanoyl-phosphatidate cytidylyltransferase, EC 2.7.7.41
   CTP + H+ + 1,2-diisoheptadecanoyl-sn-glycerol 3-phosphate (15-methyl-hexadecanoyl, iso-C17) => CDP-1,2-diisoheptadecanoylglycerol (15-methyl-hexadecanoyl, iso-C17) + Diphosphate  (cytosol)
   Genes: ERR1022421.contigs.RAST.CDS.6050 or ERR1022421.contigs.RAST.CDS.3614
   MetaNetX MNXR80501

111. isoheptadecanoyl-CDPdiacylglycerolsn-glycerol-3-phosphate 3-phosphatidyltransferase, EC 2.7.8.5
   CDP-1,2-diisoheptadecanoylglycerol (15-methyl-hexadecanoyl, iso-C17) + Glycerol 3-phosphate => CMP + H+ + Phosphatidylglycerophosphate (15-methyl-hexadecanoyl, iso-C17)  (cytosol)
   Genes: ERR1022421.contigs.RAST.CDS.6026 or ERR1022421.contigs.RAST.CDS.3180
   MetaNetX MNXR28716

112. isoheptadecanoyl-Phosphatidylglycerophosphate phosphohydrolase, EC 3.1.3.27
   H2O + Phosphatidylglycerophosphate (15-methyl-hexadecanoyl, iso-C17) => Phosphatidylglycerol (15-methyl-hexadecanoyl, iso-C17) + phosphate  (cytosol)
   MetaNetX MNXR28722

113. isoheptadecanoyl-CDPdiacylglycerol-serine O-phosphatidyltransferase, EC 2.7.8.8
   CDP-1,2-diisoheptadecanoylglycerol (15-methyl-hexadecanoyl, iso-C17) + L-serine => CMP + H+ + Phosphatidylserine (15-methyl-hexadecanoyl, iso-C17)  (cytosol)
   Genes: ERR1022421.contigs.RAST.CDS.5132
   MetaNetX MNXR28683

114. isoheptadecanoyl-phosphatidylserine decarboxylase, EC 4.1.1.65
   H+ + Phosphatidylserine (15-methyl-hexadecanoyl, iso-C17) => CO2 + Phosphatidylethanolamine (15-methyl-hexadecanoyl, iso-C17)  (cytosol)
   Genes: ERR1022421.contigs.RAST.CDS.3844
   MetaNetX MNXR28689

115. glycerol-3-phosphate cytidylyltransferase, EC 2.7.7.39
   CTP + Glycerol 3-phosphate + H+ => CDPglycerol + Diphosphate  (cytosol)
   MetaNetX MNXR99874

116. Glycerol-3-Phosphate Dehydrogenase (NAD), EC 1.1.1.94
   Glycerol 3-phosphate + NAD+ <=> Dihydroxyacetone phosphate + H+ + NADH  (cytosol)
   Genes: ERR1022421.contigs.RAST.CDS.5868 or ERR1022421.contigs.RAST.CDS.1481
   MetaNetX MNXR2438

117. glycerol-3-phosphate dehydrogenase (NADP), EC 1.1.1.94
   Glycerol 3-phosphate + NADP+ => Dihydroxyacetone phosphate + H+ + NADPH  (cytosol)
   Genes: ERR1022421.contigs.RAST.CDS.5868 or ERR1022421.contigs.RAST.CDS.1481
   Rhea 11099; KEGG R00844; MetaNetX MNXR99877

118. Phosphatidylserine syntase (n-C18:0), EC 2.7.8.8
   CDP-1,2-dioctadecanoylglycerol + L-serine => CMP + H+ + phosphatidylserine (dioctadecanoyl, n-C18:0)  (cytosol)
   Genes: ERR1022421.contigs.RAST.CDS.5132
   MetaNetX MNXR69817

119. Phosphatidylserine decarboxylase (n-C18:0), EC 4.1.1.65
   H+ + phosphatidylserine (dioctadecanoyl, n-C18:0) => CO2 + phosphatidylethanolamine (dioctadecanoyl, n-C18:0)  (cytosol)
   Genes: ERR1022421.contigs.RAST.CDS.3844
   MetaNetX MNXR69806

120. anteisopentadecanoyl-UDP-glucosyltransferase (monoglucosyl)
   1,2-Dianteisopentadecanoyl-sn-glycerol + UDPglucose <=> H+ + Monoglucosyl-1,2 dianteisopentadecanoylglycerol + UDP  (cytosol)
   Genes: ERR1022421.contigs.RAST.CDS.939 or ERR1022421.contigs.RAST.CDS.3345
   MetaNetX MNXR80532

121. anteisopentadecanoyl-UDP-glucosyltransferase (diglucosyl)
   Monoglucosyl-1,2 dianteisopentadecanoylglycerol + UDPglucose <=> Diglucosyl-1,2 dianteisopentadecanoylglycerol + H+ + UDP  (cytosol)
   Genes: ERR1022421.contigs.RAST.CDS.939 or ERR1022421.contigs.RAST.CDS.3345
   MetaNetX MNXR80523

122. apolipoprotein N acyl transferase, EC 2.3.1.-
   Acetyl-CoA + H2O + 2,3,4,5-Tetrahydrodipicolinate <=> N Acetyl L 2 amino 6 oxopimelate + CoA  (cytosol)
   Genes: ERR1022421.contigs.RAST.CDS.6172
   MetaNetX MNXR7835

123. diacylglycerol kinase (n-C12:0), EC 2.7.1.107
   1,2-Diacyl-sn-glycerol (didodecanoyl, n-C12:0) + ATP => ADP + H+ + 1,2-didodecanoyl-sn-glycerol 3-phosphate  (cytosol)
   Genes: ERR1022421.contigs.RAST.CDS.6417
   MetaNetX MNXR94179

124. diacylglycerol kinase (n-C14:0), EC 2.7.1.107
   1,2-Diacyl-sn-glycerol (ditetradecanoyl, n-C14:0) + ATP => ADP + H+ + 1,2-ditetradecanoyl-sn-glycerol 3-phosphate  (cytosol)
   Genes: ERR1022421.contigs.RAST.CDS.6417
   MetaNetX MNXR94180

125. diacylglycerol kinase (n-C14:1), EC 2.7.1.107
   1,2-Diacyl-sn-glycerol (ditetradec-7-enoyl, n-C14:1) + ATP => ADP + H+ + 1,2-ditetradec-7-enoyl-sn-glycerol 3-phosphate  (cytosol)
   Genes: ERR1022421.contigs.RAST.CDS.6417
   MetaNetX MNXR94181

126. diacylglycerol kinase (n-C16:0), EC 2.7.1.107
   1,2-Diacyl-sn-glycerol (dihexadecanoyl, n-C16:0) + ATP => ADP + H+ + 1,2-dihexadecanoyl-sn-glycerol 3-phosphate  (cytosol)
   Genes: ERR1022421.contigs.RAST.CDS.6417
   MetaNetX MNXR82117

127. diacylglycerol kinase (n-C16:1), EC 2.7.1.107
   1,2-Diacyl-sn-glycerol (dihexadec-9-enoyl, n-C16:1) + ATP => ADP + H+ + 1,2-dihexadec-9-enoyl-sn-glycerol 3-phosphate  (cytosol)
   Genes: ERR1022421.contigs.RAST.CDS.6417
   MetaNetX MNXR94182

128. diacylglycerol kinase (n-C18:0), EC 2.7.1.107
   1,2-Diacyl-sn-glycerol (dioctadecanoyl, n-C18:0) + ATP => ADP + H+ + 1,2-dioctadecanoyl-sn-glycerol 3-phosphate  (cytosol)
   Genes: ERR1022421.contigs.RAST.CDS.6417
   MetaNetX MNXR94183

129. diacylglycerol kinase (n-C18:1), EC 2.7.1.107
   1,2-Diacyl-sn-glycerol (dioctadec-11-enoyl, n-C18:1) + ATP => ADP + H+ + 1,2-dioctadec-11-enoyl-sn-glycerol 3-phosphate  (cytosol)
   Genes: ERR1022421.contigs.RAST.CDS.6417
   MetaNetX MNXR94184

130. Glycerophosphodiester Phosphodiesterase (Glycerophosphocholine), EC 3.1.4.2, 3.1.4.46
   sn-Glycero-3-phosphocholine + H2O => Choline + Glycerol 3-phosphate + H+  (cytosol)
   Genes: ERR1022421.contigs.RAST.CDS.5086 or ERR1022421.contigs.RAST.CDS.5015 or ERR1022421.contigs.RAST.CDS.1647
   Rhea 16064; KEGG R01030; MetaNetX MNXR100410

131. anteisoheptadecanoyl-Diacylglycerol kinase, EC 2.7.1.107
   1,2-Dianteisoheptadecanoyl-sn-glycerol + ATP => ADP + H+ + 1,2-dianteisoheptadecanoyl-sn-glycerol 3-phosphate (14-methyl-hexadecanoyl, anteiso-C17)  (cytosol)
   Genes: ERR1022421.contigs.RAST.CDS.6417
   MetaNetX MNXR28711

132. anteisopentadecanoyl-Diacylglycerol kinase, EC 2.7.1.107
   1,2-Dianteisopentadecanoyl-sn-glycerol + ATP => ADP + H+ + 1,2-dianteisopentadecanoyl-sn-glycerol 3-phosphate (12-methyl-tetradecanoyl, anteiso-C15)  (cytosol)
   Genes: ERR1022421.contigs.RAST.CDS.6417
   MetaNetX MNXR28714

133. isoheptadecanoyl-Diacylglycerol kinase, EC 2.7.1.107
   1,2-Diisoheptadecanoyl-sn-glycerol + ATP => ADP + H+ + 1,2-diisoheptadecanoyl-sn-glycerol 3-phosphate (15-methyl-hexadecanoyl, iso-C17)  (cytosol)
   Genes: ERR1022421.contigs.RAST.CDS.6417
   MetaNetX MNXR28710

134. isohexadecanoyl-Diacylglycerol kinase, EC 2.7.1.107
   1,2-Diisohexadecanoyl-sn-glycerol + ATP => ADP + H+ + 1,2-diisohexadecanoyl-sn-glycerol 3-phosphate (14-methyl-pentadecanoyl, iso-C16)  (cytosol)
   Genes: ERR1022421.contigs.RAST.CDS.6417
   MetaNetX MNXR28715

135. isopentadecanoyl-Diacylglycerol kinase, EC 2.7.1.107
   1,2-Diisopentadecanoyl-sn-glycerol + ATP => ADP + H+ + 1,2-diisopentadecanoyl-sn-glycerol 3-phosphate (13-methyl-tetradecanoyl, iso-C15)  (cytosol)
   Genes: ERR1022421.contigs.RAST.CDS.6417
   MetaNetX MNXR28713

136. isotetradecanoyl-Diacylglycerol kinase, EC 2.7.1.107
   1,2-Diisotetradecanoyl-sn-glycerol + ATP => ADP + H+ + 1,2-diisotetradecanoyl-sn-glycerol 3-phosphate (12-methyl-tridecanoyl, iso-C14)  (cytosol)
   Genes: ERR1022421.contigs.RAST.CDS.6417
   MetaNetX MNXR28712

137. Lysophospholipase L1 (2-acylglycerophosphoethanolamine, n-C12:0), EC 3.1.1.5
   1-Acyl-sn-glycero-3-phosphoethanolamine (n-C12:0) + H2O => laurate + sn-Glycero-3-phosphoethanolamine + H+  (cytosol)
   Genes: (ERR1022421.contigs.RAST.CDS.5236 or ERR1022421.contigs.RAST.CDS.3208) or ERR1022421.contigs.RAST.CDS.5665
   MetaNetX MNXR94194

138. Glycerophosphodiester phosphodiesterase (Glycerophosphoethanolamine), EC 3.1.4.46
   sn-Glycero-3-phosphoethanolamine + H2O => Ethanolamine + Glycerol 3-phosphate + H+  (cytosol)
   Genes: ERR1022421.contigs.RAST.CDS.1647 or ERR1022421.contigs.RAST.CDS.5015 or ERR1022421.contigs.RAST.CDS.5086
   MetaNetX MNXR2803

139. Lysophospholipase L1 (2-acylglycerophosphoethanolamine, n-C14:0), EC 3.1.1.5
   1-Acyl-sn-glycero-3-phosphoethanolamine (n-C14:0) + H2O => sn-Glycero-3-phosphoethanolamine + H+ + tetradecanoate (n-C14:0)  (cytosol)
   Genes: (ERR1022421.contigs.RAST.CDS.5236 or ERR1022421.contigs.RAST.CDS.3208) or ERR1022421.contigs.RAST.CDS.5665
   MetaNetX MNXR3277

140. Lysophospholipase L1 (2-acylglycerophosphoethanolamine, n-C14:1), EC 3.1.1.5
   1-Acyl-sn-glycero-3-phosphoethanolamine (n-C14:1) + H2O => sn-Glycero-3-phosphoethanolamine + H+ + tetradecenoate (n-C14:1)  (cytosol)
   Genes: (ERR1022421.contigs.RAST.CDS.5236 or ERR1022421.contigs.RAST.CDS.3208) or ERR1022421.contigs.RAST.CDS.5665
   MetaNetX MNXR94195

141. Lysophospholipase L1 (2-acylglycerophosphoethanolamine, n-C16:0), EC 3.1.1.5
   1-Acyl-sn-glycero-3-phosphoethanolamine (n-C16:0) + H2O => sn-Glycero-3-phosphoethanolamine + H+ + Hexadecanoate (n-C16:0)  (cytosol)
   Genes: (ERR1022421.contigs.RAST.CDS.5236 or ERR1022421.contigs.RAST.CDS.3208) or ERR1022421.contigs.RAST.CDS.5665
   MetaNetX MNXR3279

142. Lysophospholipase L1 (2-acylglycerophosphoethanolamine, n-C16:1), EC 3.1.1.5
   1-Acyl-sn-glycero-3-phosphoethanolamine (n-C16:1) + H2O => sn-Glycero-3-phosphoethanolamine + H+ + Hexadecenoate (n-C16:1)  (cytosol)
   Genes: (ERR1022421.contigs.RAST.CDS.5236 or ERR1022421.contigs.RAST.CDS.3208) or ERR1022421.contigs.RAST.CDS.5665
   MetaNetX MNXR94196

143. Lysophospholipase L1 (2-acylglycerophosphoethanolamine, n-C18:0), EC 3.1.1.5
   1-Acyl-sn-glycero-3-phosphoethanolamine (n-C18:0) + H2O => sn-Glycero-3-phosphoethanolamine + H+ + octadecanoate (n-C18:0)  (cytosol)
   Genes: (ERR1022421.contigs.RAST.CDS.5236 or ERR1022421.contigs.RAST.CDS.3208) or ERR1022421.contigs.RAST.CDS.5665
   MetaNetX MNXR80382

144. Lysophospholipase L1 (2-acylglycerophosphoethanolamine, n-C18:1), EC 3.1.1.5
   1-Acyl-sn-glycero-3-phosphoethanolamine (n-C18:1) + H2O => sn-Glycero-3-phosphoethanolamine + H+ + octadecenoate (n-C18:1)  (cytosol)
   Genes: (ERR1022421.contigs.RAST.CDS.5236 or ERR1022421.contigs.RAST.CDS.3208) or ERR1022421.contigs.RAST.CDS.5665
   MetaNetX MNXR80383

145. Lysophospholipase L1 (2-acylglycerophosphoglycerol, n-C12:0), EC 3.1.1.5
   1-Acyl-sn-glycero-3-phosphoglycerol (n-C12:0) + H2O => laurate + Glycerophosphoglycerol + H+  (cytosol)
   Genes: (ERR1022421.contigs.RAST.CDS.5236 or ERR1022421.contigs.RAST.CDS.3208) or ERR1022421.contigs.RAST.CDS.5665
   MetaNetX MNXR94197

146. Glycerophosphodiester phosphodiesterase (Glycerophosphoglycerol), EC 3.1.4.46
   Glycerophosphoglycerol + H2O => Glycerol 3-phosphate + Glycerol + H+  (cytosol)
   Genes: ERR1022421.contigs.RAST.CDS.5086 or ERR1022421.contigs.RAST.CDS.1647 or ERR1022421.contigs.RAST.CDS.5015
   MetaNetX MNXR69183

147. Lysophospholipase L1 (2-acylglycerophosphoglycerol, n-C14:0), EC 3.1.1.5
   1-Acyl-sn-glycero-3-phosphoglycerol (n-C14:0) + H2O => Glycerophosphoglycerol + H+ + tetradecanoate (n-C14:0)  (cytosol)
   Genes: (ERR1022421.contigs.RAST.CDS.5236 or ERR1022421.contigs.RAST.CDS.3208) or ERR1022421.contigs.RAST.CDS.5665
   MetaNetX MNXR94198

148. Lysophospholipase L1 (2-acylglycerophosphoglycerol, n-C14:1), EC 3.1.1.5
   1-Acyl-sn-glycero-3-phosphoglycerol (n-C14:1) + H2O => Glycerophosphoglycerol + H+ + tetradecenoate (n-C14:1)  (cytosol)
   Genes: (ERR1022421.contigs.RAST.CDS.3208 or ERR1022421.contigs.RAST.CDS.5236) or ERR1022421.contigs.RAST.CDS.5665
   MetaNetX MNXR94199

149. Lysophospholipase L1 (2-acylglycerophosphoglycerol, n-C16:0), EC 3.1.1.5
   1-Acyl-sn-glycero-3-phosphoglycerol (n-C16:0) + H2O => Glycerophosphoglycerol + H+ + Hexadecanoate (n-C16:0)  (cytosol)
   Genes: (ERR1022421.contigs.RAST.CDS.5236 or ERR1022421.contigs.RAST.CDS.3208) or ERR1022421.contigs.RAST.CDS.5665
   MetaNetX MNXR94200

150. Lysophospholipase L1 (2-acylglycerophosphoglycerol, n-C16:1), EC 3.1.1.5
   1-Acyl-sn-glycero-3-phosphoglycerol (n-C16:1) + H2O => Glycerophosphoglycerol + H+ + Hexadecenoate (n-C16:1)  (cytosol)
   Genes: (ERR1022421.contigs.RAST.CDS.3208 or ERR1022421.contigs.RAST.CDS.5236) or ERR1022421.contigs.RAST.CDS.5665
   MetaNetX MNXR94201

151. Lysophospholipase L1 (2-acylglycerophosphoglycerol, n-C18:0), EC 3.1.1.5
   1-Acyl-sn-glycero-3-phosphoglycerol (n-C18:0) + H2O => Glycerophosphoglycerol + H+ + octadecanoate (n-C18:0)  (cytosol)
   Genes: (ERR1022421.contigs.RAST.CDS.3208 or ERR1022421.contigs.RAST.CDS.5236) or ERR1022421.contigs.RAST.CDS.5665
   MetaNetX MNXR94202

152. Lysophospholipase L1 (2-acylglycerophosphoglycerol, n-C18:1), EC 3.1.1.5
   1-Acyl-sn-glycero-3-phosphoglycerol (n-C18:1) + H2O => Glycerophosphoglycerol + H+ + octadecenoate (n-C18:1)  (cytosol)
   Genes: (ERR1022421.contigs.RAST.CDS.5236 or ERR1022421.contigs.RAST.CDS.3208) or ERR1022421.contigs.RAST.CDS.5665
   MetaNetX MNXR69346

153. Lysophospholipase L2 (2-acylglycerophosphotidate, n-C12:0), EC 3.1.1.5
   2-dodecanoyl-sn-glycerol 3-phosphate + H2O => laurate + Glycerol 3-phosphate + 2 H+  (cytosol)
   Genes: (ERR1022421.contigs.RAST.CDS.3208 or ERR1022421.contigs.RAST.CDS.5236) or ERR1022421.contigs.RAST.CDS.5665
   MetaNetX MNXR69347

154. Lysophospholipase L2 (2-acylglycerophosphotidate, n-C14:0), EC 3.1.1.5
   2-tetradecanoyl-sn-glycerol 3-phosphate + H2O => Glycerol 3-phosphate + 2 H+ + tetradecanoate (n-C14:0)  (cytosol)
   Genes: (ERR1022421.contigs.RAST.CDS.5236 or ERR1022421.contigs.RAST.CDS.3208) or ERR1022421.contigs.RAST.CDS.5665
   MetaNetX MNXR69348

155. Lysophospholipase L2 (2-acylglycerophosphotidate, n-C14:1), EC 3.1.1.5
   2-tetradec-7-enoyl-sn-glycerol 3-phosphate + H2O => Glycerol 3-phosphate + 2 H+ + tetradecenoate (n-C14:1)  (cytosol)
   Genes: (ERR1022421.contigs.RAST.CDS.3208 or ERR1022421.contigs.RAST.CDS.5236) or ERR1022421.contigs.RAST.CDS.5665
   MetaNetX MNXR69349

156. Lysophospholipase L2 (2-acylglycerophosphotidate, n-C16:0), EC 3.1.1.5
   2-hexadecanoyl-sn-glycerol 3-phosphate + H2O => Glycerol 3-phosphate + 2 H+ + Hexadecanoate (n-C16:0)  (cytosol)
   Genes: (ERR1022421.contigs.RAST.CDS.3208 or ERR1022421.contigs.RAST.CDS.5236) or ERR1022421.contigs.RAST.CDS.5665
   MetaNetX MNXR83224

157. Lysophospholipase L2 (2-acylglycerophosphotidate, n-C16:1), EC 3.1.1.5
   2-hexadec-9-enoyl-sn-glycerol 3-phosphate + H2O => Glycerol 3-phosphate + 2 H+ + Hexadecenoate (n-C16:1)  (cytosol)
   Genes: (ERR1022421.contigs.RAST.CDS.5236 or ERR1022421.contigs.RAST.CDS.3208) or ERR1022421.contigs.RAST.CDS.5665
   MetaNetX MNXR80385

158. Lysophospholipase L2 (2-acylglycerophosphotidate, n-C18:0), EC 3.1.1.5
   2-octadecanoyl-sn-glycerol 3-phosphate + H2O => Glycerol 3-phosphate + 2 H+ + octadecanoate (n-C18:0)  (cytosol)
   Genes: (ERR1022421.contigs.RAST.CDS.3208 or ERR1022421.contigs.RAST.CDS.5236) or ERR1022421.contigs.RAST.CDS.5665
   MetaNetX MNXR83225

159. Lysophospholipase L2 (2-acylglycerophosphotidate, n-C18:1), EC 3.1.1.5
   2-octadec-11-enoyl-sn-glycerol 3-phosphate + H2O => Glycerol 3-phosphate + 2 H+ + octadecenoate (n-C18:1)  (cytosol)
   Genes: (ERR1022421.contigs.RAST.CDS.3208 or ERR1022421.contigs.RAST.CDS.5236) or ERR1022421.contigs.RAST.CDS.5665
   MetaNetX MNXR69352

160. Lysophospholipase L2 (2-acylglycerophosphoethanolamine, n-C12:0), EC 3.1.1.5
   2-Acyl-sn-glycero-3-phosphoethanolamine (n-C12:0) + H2O => laurate + sn-Glycero-3-phosphoethanolamine + H+  (cytosol)
   Genes: (ERR1022421.contigs.RAST.CDS.5236 or ERR1022421.contigs.RAST.CDS.3208) or ERR1022421.contigs.RAST.CDS.5665
   MetaNetX MNXR94217

161. Lysophospholipase L2 (2-acylglycerophosphoethanolamine, n-C14:0), EC 3.1.1.5
   2-Acyl-sn-glycero-3-phosphoethanolamine (n-C14:0) + H2O => sn-Glycero-3-phosphoethanolamine + H+ + tetradecanoate (n-C14:0)  (cytosol)
   Genes: (ERR1022421.contigs.RAST.CDS.3208 or ERR1022421.contigs.RAST.CDS.5236) or ERR1022421.contigs.RAST.CDS.5665
   MetaNetX MNXR3312

162. Lysophospholipase L2 (2-acylglycerophosphoethanolamine, n-C14:1), EC 3.1.1.5
   2-Acyl-sn-glycero-3-phosphoethanolamine (n-C14:1) + H2O => sn-Glycero-3-phosphoethanolamine + H+ + tetradecenoate (n-C14:1)  (cytosol)
   Genes: (ERR1022421.contigs.RAST.CDS.5236 or ERR1022421.contigs.RAST.CDS.3208) or ERR1022421.contigs.RAST.CDS.5665
   MetaNetX MNXR94218

163. Lysophospholipase L2 (2-acylglycerophosphoethanolamine, n-C16:0), EC 3.1.1.5
   2-Acyl-sn-glycero-3-phosphoethanolamine (n-C16:0) + H2O => sn-Glycero-3-phosphoethanolamine + H+ + Hexadecanoate (n-C16:0)  (cytosol)
   Genes: (ERR1022421.contigs.RAST.CDS.5236 or ERR1022421.contigs.RAST.CDS.3208) or ERR1022421.contigs.RAST.CDS.5665
   MetaNetX MNXR69370

164. Lysophospholipase L2 (2-acylglycerophosphoethanolamine, n-C16:1), EC 3.1.1.5
   2-Acyl-sn-glycero-3-phosphoethanolamine (n-C16:1) + H2O => sn-Glycero-3-phosphoethanolamine + H+ + Hexadecenoate (n-C16:1)  (cytosol)
   Genes: (ERR1022421.contigs.RAST.CDS.5236 or ERR1022421.contigs.RAST.CDS.3208) or ERR1022421.contigs.RAST.CDS.5665
   MetaNetX MNXR94219

165. Lysophospholipase L2 (2-acylglycerophosphoethanolamine, n-C18:0), EC 3.1.1.5
   2-Acyl-sn-glycero-3-phosphoethanolamine (n-C18:0) + H2O => sn-Glycero-3-phosphoethanolamine + H+ + octadecanoate (n-C18:0)  (cytosol)
   Genes: (ERR1022421.contigs.RAST.CDS.3208 or ERR1022421.contigs.RAST.CDS.5236) or ERR1022421.contigs.RAST.CDS.5665
   MetaNetX MNXR69371

166. Lysophospholipase L2 (2-acylglycerophosphoethanolamine, n-C18:1), EC 3.1.1.5
   2-Acyl-sn-glycero-3-phosphoethanolamine (n-C18:1) + H2O => sn-Glycero-3-phosphoethanolamine + H+ + octadecenoate (n-C18:1)  (cytosol)
   Genes: (ERR1022421.contigs.RAST.CDS.3208 or ERR1022421.contigs.RAST.CDS.5236) or ERR1022421.contigs.RAST.CDS.5665
   MetaNetX MNXR94220

167. Lysophospholipase L2 (2-acylglycerophosphoglycerol, n-C12:0), EC 3.1.1.5
   2-Acyl-sn-glycero-3-phosphoglycerol (n-C12:0) + H2O => laurate + Glycerophosphoglycerol + H+  (cytosol)
   Genes: (ERR1022421.contigs.RAST.CDS.5236 or ERR1022421.contigs.RAST.CDS.3208) or ERR1022421.contigs.RAST.CDS.5665
   MetaNetX MNXR94221

168. Lysophospholipase L2 (2-acylglycerophosphoglycerol, n-C14:0), EC 3.1.1.5
   2-Acyl-sn-glycero-3-phosphoglycerol (n-C14:0) + H2O => Glycerophosphoglycerol + H+ + tetradecanoate (n-C14:0)  (cytosol)
   Genes: (ERR1022421.contigs.RAST.CDS.5236 or ERR1022421.contigs.RAST.CDS.3208) or ERR1022421.contigs.RAST.CDS.5665
   MetaNetX MNXR94222

169. Lysophospholipase L2 (2-acylglycerophosphoglycerol, n-C14:1), EC 3.1.1.5
   2-Acyl-sn-glycero-3-phosphoglycerol (n-C14:1) + H2O => Glycerophosphoglycerol + H+ + tetradecenoate (n-C14:1)  (cytosol)
   Genes: (ERR1022421.contigs.RAST.CDS.5236 or ERR1022421.contigs.RAST.CDS.3208) or ERR1022421.contigs.RAST.CDS.5665
   MetaNetX MNXR94223

170. Lysophospholipase L2 (2-acylglycerophosphoglycerol, n-C16:0), EC 3.1.1.5
   2-Acyl-sn-glycero-3-phosphoglycerol (n-C16:0) + H2O => Glycerophosphoglycerol + H+ + Hexadecanoate (n-C16:0)  (cytosol)
   Genes: (ERR1022421.contigs.RAST.CDS.5236 or ERR1022421.contigs.RAST.CDS.3208) or ERR1022421.contigs.RAST.CDS.5665
   MetaNetX MNXR94224

171. Lysophospholipase L2 (2-acylglycerophosphoglycerol, n-C16:1), EC 3.1.1.5
   2-Acyl-sn-glycero-3-phosphoglycerol (n-C16:1) + H2O => Glycerophosphoglycerol + H+ + Hexadecenoate (n-C16:1)  (cytosol)
   Genes: (ERR1022421.contigs.RAST.CDS.3208 or ERR1022421.contigs.RAST.CDS.5236) or ERR1022421.contigs.RAST.CDS.5665
   MetaNetX MNXR94225

172. Lysophospholipase L2 (2-acylglycerophosphoglycerol, n-C18:0), EC 3.1.1.5
   2-Acyl-sn-glycero-3-phosphoglycerol (n-C18:0) + H2O => Glycerophosphoglycerol + H+ + octadecanoate (n-C18:0)  (cytosol)
   Genes: (ERR1022421.contigs.RAST.CDS.3208 or ERR1022421.contigs.RAST.CDS.5236) or ERR1022421.contigs.RAST.CDS.5665
   MetaNetX MNXR94226

173. Lysophospholipase L2 (2-acylglycerophosphoglycerol, n-C18:1), EC 3.1.1.5
   2-Acyl-sn-glycero-3-phosphoglycerol (n-C18:1) + H2O => Glycerophosphoglycerol + H+ + octadecenoate (n-C18:1)  (cytosol)
   Genes: (ERR1022421.contigs.RAST.CDS.3208 or ERR1022421.contigs.RAST.CDS.5236) or ERR1022421.contigs.RAST.CDS.5665
   MetaNetX MNXR94227

Subsystem: Glycerophospholipid metabolism